A KEGG organism pathway
Organism: Thermoclostridium stercorarium subsp. stercorarium DSM 8532 (Prokaryotes > Bacteria > Clostridia > Thermoclostridium) (part 1 of 2)
Genes are placed on KEGG's reference pathway by orthology. The organism may not use every step.

Reaction sequence 1
1) Pyruvate <=> (S)-2-Acetolactate. (S)-2-Acetolactate + CO2 <=> 2 Pyruvate (R00226, EC 2.2.1.6). Catalysed by acetolactate synthase I/II/III large subunit: Clst_1335; acetolactate synthase I/III small subunit: Clst_1333.
2) (S)-2-Acetolactate <=> 3-Hydroxy-3-methyl-2-oxobutanoic acid (R05071, EC 1.1.1.86). Catalysed by ketol-acid reductoisomerase: Clst_1332.
3) 3-Hydroxy-3-methyl-2-oxobutanoic acid <=> (R)-2,3-Dihydroxy-3-methylbutanoate. (R)-2,3-Dihydroxy-3-methylbutanoate + NADP+ <=> 3-Hydroxy-3-methyl-2-oxobutanoic acid + NADPH + H+ (R04440, EC 1.1.1.86). Catalysed by ketol-acid reductoisomerase: Clst_1332.
  Alternative to steps 2-3: (S)-2-Acetolactate => (R)-2,3-Dihydroxy-3-methylbutanoate. (R)-2,3-Dihydroxy-3-methylbutanoate + NADP+ <=> (S)-2-Acetolactate + NADPH + H+ (R04439, EC 1.1.1.86). Catalysed by ketol-acid reductoisomerase: Clst_1332.
4) (R)-2,3-Dihydroxy-3-methylbutanoate <=> 3-Methyl-2-oxobutanoic acid. (R)-2,3-Dihydroxy-3-methylbutanoate <=> 3-Methyl-2-oxobutanoic acid + H2O (R04441, EC 4.2.1.9). Catalysed by dihydroxy-acid dehydratase: Clst_1334.
5) 3-Methyl-2-oxobutanoic acid <=> L-Valine. L-Valine + 2-Oxoglutarate <=> 3-Methyl-2-oxobutanoic acid + L-Glutamate (R01214, EC 2.6.1.42). Catalysed by branched-chain amino acid aminotransferase: Clst_1230.
6) New starting compound: 2-Oxobutanoate <=> (S)-2-Aceto-2-hydroxybutanoate. Pyruvate + 2-Oxobutanoate <=> (S)-2-Aceto-2-hydroxybutanoate + CO2 (R08648, EC 2.2.1.6). Catalysed by acetolactate synthase I/II/III large subunit: Clst_1335; acetolactate synthase I/III small subunit: Clst_1333.
7) (S)-2-Aceto-2-hydroxybutanoate <=> (R)-3-Hydroxy-3-methyl-2-oxopentanoate (R05069, EC 1.1.1.86). Catalysed by ketol-acid reductoisomerase: Clst_1332.
8) (R)-3-Hydroxy-3-methyl-2-oxopentanoate <=> (R)-2,3-Dihydroxy-3-methylpentanoate. (R)-2,3-Dihydroxy-3-methylpentanoate + NADP+ <=> (R)-3-Hydroxy-3-methyl-2-oxopentanoate + NADPH + H+ (R05068, EC 1.1.1.86). Catalysed by ketol-acid reductoisomerase: Clst_1332.
9) (R)-2,3-Dihydroxy-3-methylpentanoate <=> (S)-3-Methyl-2-oxopentanoic acid. (R)-2,3-Dihydroxy-3-methylpentanoate <=> (S)-3-Methyl-2-oxopentanoic acid + H2O (R05070, EC 4.2.1.9). Catalysed by dihydroxy-acid dehydratase: Clst_1334.
10) (S)-3-Methyl-2-oxopentanoic acid <=> L-Isoleucine. L-Isoleucine + 2-Oxoglutarate <=> (S)-3-Methyl-2-oxopentanoic acid + L-Glutamate (R02199, EC 2.6.1.42). Catalysed by branched-chain amino acid aminotransferase: Clst_1230.

Reaction sequence 2
1) L-Aspartate <=> 4-Phospho-L-aspartate. ATP + L-Aspartate <=> ADP + 4-Phospho-L-aspartate (R00480, EC 2.7.2.4). Catalysed by aspartate kinase: Clst_1244.
2) 4-Phospho-L-aspartate <=> L-Aspartate 4-semialdehyde. L-Aspartate 4-semialdehyde + Orthophosphate + NADP+ <=> 4-Phospho-L-aspartate + NADPH + H+ (R02291, EC 1.2.1.11). Catalysed by aspartate-semialdehyde dehydrogenase: Clst_1146.
3) L-Aspartate 4-semialdehyde <=> (2S,4S)-4-Hydroxy-2,3,4,5-tetrahydrodipicolinate. L-Aspartate 4-semialdehyde + Pyruvate <=> (2S,4S)-4-Hydroxy-2,3,4,5-tetrahydrodipicolinate + H2O (R10147, EC 4.3.3.7). Catalysed by 4-hydroxy-tetrahydrodipicolinate synthase: Clst_1145.
4) (2S,4S)-4-Hydroxy-2,3,4,5-tetrahydrodipicolinate <=> 2,3,4,5-Tetrahydrodipicolinate. 2,3,4,5-Tetrahydrodipicolinate + NAD+ + H2O <=> (2S,4S)-4-Hydroxy-2,3,4,5-tetrahydrodipicolinate + NADH + H+ (R04198, EC 1.17.1.8). Catalysed by 4-hydroxy-tetrahydrodipicolinate reductase: Clst_1144. Alternatively: 2,3,4,5-Tetrahydrodipicolinate + NADP+ + H2O <=> (2S,4S)-4-Hydroxy-2,3,4,5-tetrahydrodipicolinate + NADPH + H+ (R04199, EC 1.17.1.8). Catalysed by 4-hydroxy-tetrahydrodipicolinate reductase: Clst_1144.
5) 2,3,4,5-Tetrahydrodipicolinate <=> LL-2,6-Diaminoheptanedioate. LL-2,6-Diaminoheptanedioate + 2-Oxoglutarate <=> 2,3,4,5-Tetrahydrodipicolinate + L-Glutamate + H2O (R07613, EC 2.6.1.83). Catalysed by LL-diaminopimelate aminotransferase: Clst_0919, Clst_1629.
6) LL-2,6-Diaminoheptanedioate <=> meso-2,6-Diaminoheptanedioate (R02735, EC 5.1.1.7). Catalysed by diaminopimelate epimerase: Clst_0918.
7) meso-2,6-Diaminoheptanedioate <=> L-Lysine. meso-2,6-Diaminoheptanedioate <=> L-Lysine + CO2 (R00451, EC 4.1.1.20). Catalysed by diaminopimelate decarboxylase: Clst_1918.

Reaction sequence 3
1) Chorismate <=> Anthranilate. Chorismate + Ammonia <=> Anthranilate + Pyruvate + H2O (R00985, EC 4.1.3.27). Catalysed by anthranilate synthase component I: Clst_1932; anthranilate synthase component II: Clst_1931. Alternatively: Chorismate + L-Glutamine <=> Anthranilate + Pyruvate + L-Glutamate (R00986, EC 4.1.3.27). Catalysed by anthranilate synthase component I: Clst_1932; anthranilate synthase component II: Clst_1931.
2) Anthranilate <=> N-(5-Phospho-D-ribosyl)anthranilate. N-(5-Phospho-D-ribosyl)anthranilate + Diphosphate <=> Anthranilate + 5-Phospho-alpha-D-ribose 1-diphosphate (R01073, EC 2.4.2.18). Catalysed by anthranilate phosphoribosyltransferase: Clst_1930.
3) N-(5-Phospho-D-ribosyl)anthranilate <=> 1-(2-Carboxyphenylamino)-1-deoxy-D-ribulose 5-phosphate (R03509, EC 5.3.1.24). Catalysed by phosphoribosylanthranilate isomerase: Clst_1928.
4) 1-(2-Carboxyphenylamino)-1-deoxy-D-ribulose 5-phosphate <=> Indoleglycerol phosphate. 1-(2-Carboxyphenylamino)-1-deoxy-D-ribulose 5-phosphate <=> Indoleglycerol phosphate + CO2 + H2O (R03508, EC 4.1.1.48). Catalysed by indole-3-glycerol phosphate synthase: Clst_1929.
5) Indoleglycerol phosphate <=> L-Tryptophan. L-Serine + Indoleglycerol phosphate <=> L-Tryptophan + D-Glyceraldehyde 3-phosphate + H2O (R02722, EC 4.2.1.20). Catalysed by tryptophan synthase alpha chain: Clst_1926; tryptophan synthase beta chain: Clst_1927; tryptophan synthase beta chain: Clst_1965.

Reaction sequence 4
1) 3-Methyl-2-oxobutanoic acid + Acetyl-CoA <=> alpha-Isopropylmalate. alpha-Isopropylmalate + CoA <=> Acetyl-CoA + 3-Methyl-2-oxobutanoic acid + H2O (R01213, EC 2.3.3.13). Catalysed by 2-isopropylmalate synthase: Clst_1030.
2) alpha-Isopropylmalate <=> (2R,3S)-3-Isopropylmalate. alpha-Isopropylmalate <=> 2-Isopropylmaleate + H2O (R03968, EC 4.2.1.33). Catalysed by 3-isopropylmalate/(R)-2-methylmalate dehydratase large subunit: Clst_1338; 3-isopropylmalate/(R)-2-methylmalate dehydratase small subunit: Clst_1337. Then: (2R,3S)-3-Isopropylmalate <=> 2-Isopropylmaleate + H2O (R04001, EC 4.2.1.33). Catalysed by 3-isopropylmalate/(R)-2-methylmalate dehydratase large subunit: Clst_1338; 3-isopropylmalate/(R)-2-methylmalate dehydratase small subunit: Clst_1337.
3) (2R,3S)-3-Isopropylmalate => 4-Methyl-2-oxopentanoate. (2R,3S)-3-Isopropylmalate + NAD+ <=> (2S)-2-Isopropyl-3-oxosuccinate + NADH + H+ (R04426, EC 1.1.1.85). Catalysed by 3-isopropylmalate dehydrogenase: Clst_1336. Then: 4-Methyl-2-oxopentanoate + CO2 <=> (2S)-2-Isopropyl-3-oxosuccinate (R01652). Non-enzymatic.

Reaction sequence 5
1) L-Serine <=> O-Acetyl-L-serine. L-Serine + Acetyl-CoA <=> O-Acetyl-L-serine + CoA (R00586, EC 2.3.1.30). Catalysed by serine O-acetyltransferase: Clst_0249.
2) O-Acetyl-L-serine + Hydrogen sulfide <=> L-Cysteine. O-Acetyl-L-serine + Hydrogen sulfide <=> L-Cysteine + Acetate (R00897, EC 2.5.1.47). Catalysed by cysteine synthase: Clst_1889.

Reaction sequence 6 (genes listed for only part of it)
1) 5-Phospho-alpha-D-ribose 1-diphosphate <=> 1-(5-Phospho-D-ribosyl)-ATP. 1-(5-Phospho-D-ribosyl)-ATP + Diphosphate <=> ATP + 5-Phospho-alpha-D-ribose 1-diphosphate (R01071, EC 2.4.2.17). Catalysed by ATP phosphoribosyltransferase: Clst_2378; ATP phosphoribosyltransferase regulatory subunit: Clst_2379.
2) 1-(5-Phospho-D-ribosyl)-ATP <=> Phosphoribosyl-AMP. 1-(5-Phospho-D-ribosyl)-ATP + H2O <=> Phosphoribosyl-AMP + Diphosphate (R04035, EC 3.6.1.31). Catalysed by phosphoribosyl-ATP pyrophosphohydrolase: Clst_2357.
3) Phosphoribosyl-AMP <=> 5-(5-Phospho-D-ribosylaminoformimino)-1-(5-phosphoribosyl)-imidazole-4-carboxamide. Reaction R04037. No gene is listed for this step.
4) 5-(5-Phospho-D-ribosylaminoformimino)-1-(5-phosphoribosyl)-imidazole-4-carboxamide <=> N-(5'-Phospho-D-1'-ribulosylformimino)-5-amino-1-(5''-phospho-D-ribosyl)-4-imidazolecarboxamide (R04640, EC 5.3.1.16). Catalysed by phosphoribosylformimino-5-aminoimidazole carboxamide ribotide isomerase: Clst_2373.
5) N-(5'-Phospho-D-1'-ribulosylformimino)-5-amino-1-(5''-phospho-D-ribosyl)-4-imidazolecarboxamide <=> D-erythro-1-(Imidazol-4-yl)glycerol 3-phosphate. N-(5'-Phospho-D-1'-ribulosylformimino)-5-amino-1-(5''-phospho-D-ribosyl)-4-imidazolecarboxamide + L-Glutamine <=> D-erythro-1-(Imidazol-4-yl)glycerol 3-phosphate + 1-(5'-Phosphoribosyl)-5-amino-4-imidazolecarboxamide + L-Glutamate (R04558, EC 4.3.2.10). Catalysed by imidazole glycerol-phosphate synthase subunit HisF: hisF (Clst_1763), Clst_2208; imidazole glycerol-phosphate synthase subunit HisH: hisH (Clst_1762).
6) D-erythro-1-(Imidazol-4-yl)glycerol 3-phosphate <=> 3-(Imidazol-4-yl)-2-oxopropyl phosphate. D-erythro-1-(Imidazol-4-yl)glycerol 3-phosphate <=> 3-(Imidazol-4-yl)-2-oxopropyl phosphate + H2O (R03457, EC 4.2.1.19). Catalysed by imidazoleglycerol-phosphate dehydratase: Clst_2375.
7) 3-(Imidazol-4-yl)-2-oxopropyl phosphate <=> L-Histidinol phosphate. L-Histidinol phosphate + 2-Oxoglutarate <=> 3-(Imidazol-4-yl)-2-oxopropyl phosphate + L-Glutamate (R03243, EC 2.6.1.9). Catalysed by histidinol-phosphate aminotransferase: Clst_0260, Clst_2376.
8) L-Histidinol phosphate <=> L-Histidinol. L-Histidinol phosphate + H2O <=> L-Histidinol + Orthophosphate (R03013, EC 3.1.3.15). Catalysed by histidinol-phosphatase (PHP family): Clst_0596.
9) L-Histidinol <=> L-Histidinal. L-Histidinol + NAD+ <=> L-Histidinal + NADH + H+ (R03012, EC 1.1.1.23). Catalysed by histidinol dehydrogenase: Clst_2377.
10) L-Histidinal <=> L-Histidine. L-Histidinal + H2O + NAD+ <=> L-Histidine + NADH + H+ (R01163, EC 1.1.1.23). Catalysed by histidinol dehydrogenase: Clst_2377.

Reaction sequence 7 (genes listed for only part of it)
1) D-Glyceraldehyde 3-phosphate + Pyruvate <=> 1-Deoxy-D-xylulose 5-phosphate. Pyruvate + D-Glyceraldehyde 3-phosphate <=> 1-Deoxy-D-xylulose 5-phosphate + CO2 (R05636, EC 2.2.1.7). Catalysed by 1-deoxy-D-xylulose-5-phosphate synthase: Clst_2151.
2) 1-Deoxy-D-xylulose 5-phosphate <=> 2-C-Methyl-D-erythritol 4-phosphate. 2-C-Methyl-D-erythritol 4-phosphate + NADP+ <=> 1-Deoxy-D-xylulose 5-phosphate + NADPH + H+ (R05688, EC 1.1.1.267). Catalysed by 1-deoxy-D-xylulose-5-phosphate reductoisomerase: Clst_1380.
3) 2-C-Methyl-D-erythritol 4-phosphate <=> 4-(Cytidine 5'-diphospho)-2-C-methyl-D-erythritol. 2-C-Methyl-D-erythritol 4-phosphate + CTP <=> 4-(Cytidine 5'-diphospho)-2-C-methyl-D-erythritol + Diphosphate (R05633, EC 2.7.7.60). Catalysed by 2-C-methyl-D-erythritol 4-phosphate cytidylyltransferase: Clst_0259.
4) 4-(Cytidine 5'-diphospho)-2-C-methyl-D-erythritol <=> 2-Phospho-4-(cytidine 5'-diphospho)-2-C-methyl-D-erythritol. 4-(Cytidine 5'-diphospho)-2-C-methyl-D-erythritol + ATP <=> 2-Phospho-4-(cytidine 5'-diphospho)-2-C-methyl-D-erythritol + ADP (R05634, EC 2.7.1.148). Catalysed by 4-diphosphocytidyl-2-C-methyl-D-erythritol kinase: Clst_0116.
5) 2-Phospho-4-(cytidine 5'-diphospho)-2-C-methyl-D-erythritol <=> 2-C-Methyl-D-erythritol 2,4-cyclodiphosphate. 2-Phospho-4-(cytidine 5'-diphospho)-2-C-methyl-D-erythritol <=> 2-C-Methyl-D-erythritol 2,4-cyclodiphosphate + CMP (R05637, EC 4.6.1.12). Catalysed by 2-C-methyl-D-erythritol 2,4-cyclodiphosphate synthase: Clst_2204.
6) 2-C-Methyl-D-erythritol 2,4-cyclodiphosphate <=> 1-Hydroxy-2-methyl-2-butenyl 4-diphosphate. 2-C-Methyl-D-erythritol 2,4-cyclodiphosphate + 2 Reduced ferredoxin <=> 1-Hydroxy-2-methyl-2-butenyl 4-diphosphate + H2O + 2 Oxidized ferredoxin (R08689, EC 1.17.7.1). Catalysed by (E)-4-hydroxy-3-methylbut-2-enyl-diphosphate synthase: Clst_1378. Alternatively: 1-Hydroxy-2-methyl-2-butenyl 4-diphosphate + H2O + Oxidized flavodoxin <=> 2-C-Methyl-D-erythritol 2,4-cyclodiphosphate + Reduced flavodoxin (R10859, EC 1.17.7.3). Catalysed by (E)-4-hydroxy-3-methylbut-2-enyl-diphosphate synthase: Clst_1378.
7) 1-Hydroxy-2-methyl-2-butenyl 4-diphosphate <=> Isopentenyl diphosphate. 1-Hydroxy-2-methyl-2-butenyl 4-diphosphate + 2 Reduced ferredoxin + 2 H+ <=> Isopentenyl diphosphate + 2 Oxidized ferredoxin + H2O (R05884, EC 1.17.7.4). Catalysed by 4-hydroxy-3-methylbut-2-en-1-yl diphosphate reductase: Clst_1457.
8) Isopentenyl diphosphate <=> Dimethylallyl diphosphate. Reaction R01123. No gene is listed for this step.

Reaction sequence 8 (genes listed for only part of it)
1) Phosphoenolpyruvate + D-Erythrose 4-phosphate <=> 2-Dehydro-3-deoxy-D-arabino-heptonate 7-phosphate. Phosphoenolpyruvate + D-Erythrose 4-phosphate + H2O <=> 2-Dehydro-3-deoxy-D-arabino-heptonate 7-phosphate + Orthophosphate (R01826, EC 2.5.1.54). Catalysed by 3-deoxy-7-phosphoheptulonate synthase: Clst_1250.
2) 2-Dehydro-3-deoxy-D-arabino-heptonate 7-phosphate <=> 3-Dehydroquinate. 2-Dehydro-3-deoxy-D-arabino-heptonate 7-phosphate <=> 3-Dehydroquinate + Orthophosphate (R03083, EC 4.2.3.4). Catalysed by 3-dehydroquinate synthase: Clst_1251.
3) 3-Dehydroquinate <=> 3-Dehydroshikimate. 3-Dehydroquinate <=> 3-Dehydroshikimate + H2O (R03084, EC 4.2.1.10). Catalysed by 3-dehydroquinate dehydratase II: Clst_0502.
4) 3-Dehydroshikimate <=> Shikimate. Reaction R02413. No gene is listed for this step.
5) Shikimate <=> Shikimate 3-phosphate. ATP + Shikimate <=> ADP + Shikimate 3-phosphate (R02412, EC 2.7.1.71). Catalysed by shikimate kinase: Clst_1256.
6) Shikimate 3-phosphate <=> 5-O-(1-Carboxyvinyl)-3-phosphoshikimate. Phosphoenolpyruvate + Shikimate 3-phosphate <=> Orthophosphate + 5-O-(1-Carboxyvinyl)-3-phosphoshikimate (R03460, EC 2.5.1.19). Catalysed by 3-phosphoshikimate 1-carboxyvinyltransferase: Clst_1252.
7) 5-O-(1-Carboxyvinyl)-3-phosphoshikimate <=> Chorismate. 5-O-(1-Carboxyvinyl)-3-phosphoshikimate <=> Chorismate + Orthophosphate (R01714, EC 4.2.3.5). Catalysed by chorismate synthase: Clst_1253.

Reaction sequence 9 (genes listed for only part of it)
1) L-Aspartate <=> 4-Phospho-L-aspartate. Reaction R00480 (Clst_1244), as in step 1 of reaction sequence 2.
2) 4-Phospho-L-aspartate <=> L-Aspartate 4-semialdehyde. Reaction R02291 (Clst_1146), as in step 2 of reaction sequence 2.
3) L-Aspartate 4-semialdehyde <=> L-Homoserine. L-Homoserine + NAD+ <=> L-Aspartate 4-semialdehyde + NADH + H+ (R01773, EC 1.1.1.3). Catalysed by homoserine dehydrogenase: Clst_0288. Alternatively: L-Homoserine + NADP+ <=> L-Aspartate 4-semialdehyde + NADPH + H+ (R01775, EC 1.1.1.3). Catalysed by homoserine dehydrogenase: Clst_0288.
4) L-Homoserine <=> O-Phospho-L-homoserine. Reaction R01771. No gene is listed for this step.
5) O-Phospho-L-homoserine <=> L-Threonine. O-Phospho-L-homoserine + H2O <=> L-Threonine + Orthophosphate (R01466, EC 4.2.3.1). Catalysed by threonine synthase: Clst_1367.

Reaction sequence 10 (genes listed for only part of it)
1) Ammonia <=> L-Glutamine. ATP + L-Glutamate + Ammonia <=> ADP + Orthophosphate + L-Glutamine (R00253, EC 6.3.1.2). Catalysed by glutamine synthetase: Clst_1712, Clst_1717, Clst_1837, Clst_2192.
2) L-Glutamine <=> Carbamoyl phosphate. 2 ATP + L-Glutamine + HCO3- + H2O <=> 2 ADP + Orthophosphate + L-Glutamate + Carbamoyl phosphate (R00575, EC 6.3.5.5). Catalysed by carbamoyl-phosphate synthase large subunit: Clst_0789, Clst_2261; carbamoyl-phosphate synthase small subunit: Clst_0790.
3) Carbamoyl phosphate <=> L-Citrulline. Carbamoyl phosphate + L-Ornithine <=> Orthophosphate + L-Citrulline (R01398, EC 2.1.3.3). Catalysed by ornithine carbamoyltransferase: Clst_2174.
4) L-Citrulline <=> N-(L-Arginino)succinate. ATP + L-Citrulline + L-Aspartate <=> AMP + Diphosphate + N-(L-Arginino)succinate (R01954, EC 6.3.4.5). Catalysed by argininosuccinate synthase: Clst_1427.
5) N-(L-Arginino)succinate <=> L-Arginine. N-(L-Arginino)succinate <=> Fumarate + L-Arginine (R01086, EC 4.3.2.1). Catalysed by argininosuccinate lyase: Clst_1428.
6) L-Arginine <=> CO2 + Ammonia. Reaction R13308. No gene is listed for this step.

Reaction sequence 11
1) Dimethylallyl diphosphate + Isopentenyl diphosphate <=> Geranyl diphosphate. Dimethylallyl diphosphate + Isopentenyl diphosphate <=> Diphosphate + Geranyl diphosphate (R01658, EC 2.5.1.1). Catalysed by geranylgeranyl diphosphate synthase, type II: Clst_2153.
2) Geranyl diphosphate + Isopentenyl diphosphate <=> trans,trans-Farnesyl diphosphate. Geranyl diphosphate + Isopentenyl diphosphate <=> Diphosphate + trans,trans-Farnesyl diphosphate (R02003, EC 2.5.1.10). Catalysed by geranylgeranyl diphosphate synthase, type II: Clst_2153.
3) trans,trans-Farnesyl diphosphate + Isopentenyl diphosphate <=> Geranylgeranyl diphosphate. trans,trans-Farnesyl diphosphate + Isopentenyl diphosphate <=> Diphosphate + Geranylgeranyl diphosphate (R02061, EC 2.5.1.29). Catalysed by geranylgeranyl diphosphate synthase, type II: Clst_2153.

Reaction sequence 12 (genes listed for only part of it)
1) D-Glucose 1-phosphate <=> ADP-glucose. ATP + D-Glucose 1-phosphate <=> Diphosphate + ADP-glucose (R00948, EC 2.7.7.27). Catalysed by glucose-1-phosphate adenylyltransferase: Clst_1961, Clst_1962.
2) ADP-glucose <=> Amylose. ADP-glucose + Amylose <=> ADP + Amylose (R02421, EC 2.4.1.21). Catalysed by starch synthase: Clst_0589, Clst_2112.
3) Amylose <=> Starch (R02110, EC 2.4.1.18). Catalysed by 1,4-alpha-glucan branching enzyme: Clst_0098.
4) Starch <=> Maltodextrin. Reaction R11261. No gene is listed for this step.
5) Maltodextrin <=> 1-alpha-D-[(1->4)-alpha-D-Glucosyl](n-1)-alpha-D-glucopyranoside. Reaction R01824. No gene is listed for this step.
6) 1-alpha-D-[(1->4)-alpha-D-Glucosyl](n-1)-alpha-D-glucopyranoside <=> alpha,alpha-Trehalose. Reaction R11256. No gene is listed for this step.

Further reactions
  L-Glutamate <=> L-Glutamyl-tRNA(Glu). tRNA(Glu) + L-Glutamate + ATP <=> L-Glutamyl-tRNA(Glu) + Diphosphate + AMP (R05578, EC 6.1.1.17). Catalysed by glutamyl-tRNA synthetase: Clst_2072.
  2-Phosphoglycolate <=> Glycolate. 2-Phosphoglycolate + H2O <=> Glycolate + Orthophosphate (R01334, EC 3.1.3.18). Catalysed by phosphoglycolate phosphatase: Clst_1831, Clst_2002.
  Glycine <=> L-Serine. 5,10-Methylenetetrahydrofolate + Glycine + H2O <=> Tetrahydrofolate + L-Serine (R00945, EC 2.1.2.1). Catalysed by glycine hydroxymethyltransferase: Clst_0736.
  Hydroxypyruvate <=> D-Glycerate. D-Glycerate + NAD+ <=> Hydroxypyruvate + NADH + H+ (R01388, EC 1.1.1.29). Catalysed by glycerate dehydrogenase: Clst_0307.
  Glycine <=> Ammonia. Glycine + Tetrahydrofolate + NAD+ <=> 5,10-Methylenetetrahydrofolate + Ammonia + CO2 + NADH + H+ (R01221, EC 1.4.1.27). Catalysed by glycine cleavage system P protein (glycine dehydrogenase) subunit 1: Clst_0945; glycine cleavage system P protein (glycine dehydrogenase) subunit 2: Clst_0946; dihydrolipoyl dehydrogenase: pdhD (Clst_0829); glycine cleavage system T protein (aminomethyltransferase): Clst_0943; glycine cleavage system H protein: Clst_0944.
  Riboflavin <=> FMN. ATP + Riboflavin <=> ADP + FMN (R00549, EC 2.7.1.26). Catalysed by riboflavin kinase / FMN adenylyltransferase: Clst_1044.
  FMN <=> FAD. ATP + FMN <=> Diphosphate + FAD (R00161, EC 2.7.7.2). Catalysed by riboflavin kinase / FMN adenylyltransferase: Clst_1044.
  1,4-Dihydroxy-2-naphthoate + all-trans-Polyprenyl diphosphate <=> Demethylmenaquinol. all-trans-Polyprenyl diphosphate + 1,4-Dihydroxy-2-naphthoate <=> Demethylmenaquinol + Diphosphate + CO2 (R10757, EC 2.5.1.74). Catalysed by 1,4-dihydroxy-2-naphthoate polyprenyltransferase: Clst_0234.
  D-Fructose 6-phosphate <=> D-Mannose 6-phosphate. D-Mannose 6-phosphate <=> D-Fructose 6-phosphate (R00772, EC 5.3.1.8). Catalysed by mannose-6-phosphate isomerase: Clst_1161.
  D-Mannose 1-phosphate <=> GDP-mannose. GTP + D-Mannose 1-phosphate <=> Diphosphate + GDP-mannose (R00885, EC 2.7.7.13). Catalysed by mannose-1-phosphate guanylyltransferase: Clst_0065; mannose-1-phosphate guanylyltransferase: Clst_1523.
  Anthraniloyl-CoA <=> 2-Methylquinolin-4-ol. Anthraniloyl-CoA + 2 Malonyl-CoA <=> 2-Methylquinolin-4-ol + 3 CO2 + 3 CoA (R12049, EC 2.3.1.-). Catalysed by acyl carrier protein: Clst_1110.
  Indoleglycerol phosphate <=> Indole. Indoleglycerol phosphate <=> Indole + D-Glyceraldehyde 3-phosphate (R02340, EC 4.2.1.20). Catalysed by tryptophan synthase alpha chain: Clst_1926; tryptophan synthase beta chain: Clst_1927; tryptophan synthase beta chain: Clst_1965.
  L-Methionine <=> S-Adenosyl-L-methionine. Orthophosphate + Diphosphate + S-Adenosyl-L-methionine <=> ATP + L-Methionine + H2O (R00177, EC 2.5.1.6). Catalysed by S-adenosylmethionine synthetase: Clst_2237, Clst_2481.
  Acetyl-CoA + Oxaloacetate <=> Citrate. Citrate + CoA <=> Acetyl-CoA + H2O + Oxaloacetate (R00351, EC 2.3.3.1, 2.3.3.5). Catalysed by citrate synthase: gltA1 (Clst_1094), gltA2 (Clst_2252).
  Citrate <=> cis-Aconitate. Citrate <=> cis-Aconitate + H2O (R01325, EC 4.2.1.3). Catalysed by aconitate hydratase: acnA (Clst_0730).
  cis-Aconitate <=> Isocitrate. Isocitrate <=> cis-Aconitate + H2O (R01900, EC 4.2.1.3). Catalysed by aconitate hydratase: acnA.
  Chorismate <=> Prephenate (R01715, EC 5.4.99.5). Catalysed by chorismate mutase / prephenate dehydratase: Clst_1254.
  Prephenate <=> Phenylpyruvate. Prephenate <=> Phenylpyruvate + H2O + CO2 (R01373, EC 4.2.1.51). Catalysed by chorismate mutase / prephenate dehydratase: Clst_1254.
  Phenylpyruvate <=> L-Phenylalanine. L-Phenylalanine + 2-Oxoglutarate <=> Phenylpyruvate + L-Glutamate (R00694, EC 2.6.1.9). Catalysed by histidinol-phosphate aminotransferase: Clst_0260, Clst_2376.
  L-Arogenate <=> L-Phenylalanine. L-Arogenate <=> L-Phenylalanine + H2O + CO2 (R00691, EC 4.2.1.51). Catalysed by chorismate mutase / prephenate dehydratase: Clst_1254.
  trans,trans-Farnesyl diphosphate <=> di-trans,poly-cis-Undecaprenyl diphosphate. trans,trans-Farnesyl diphosphate + 8 Isopentenyl diphosphate <=> di-trans,poly-cis-Undecaprenyl diphosphate + 8 Diphosphate (R06447, EC 2.5.1.31). Catalysed by undecaprenyl diphosphate synthase: Clst_1382.
  Acyl-carrier protein + Malonyl-CoA <=> Malonyl-[acyl-carrier protein]. Malonyl-CoA + Acyl-carrier protein <=> CoA + Malonyl-[acyl-carrier protein] (R01626, EC 2.3.1.39). Catalysed by [acyl-carrier-protein] S-malonyltransferase: Clst_1108.
  Acetaldehyde <=> Acetate. Acetaldehyde + NAD+ + H2O <=> Acetate + NADH + H+ (R00710, EC 1.2.1.3). Catalysed by aldehyde dehydrogenase (NAD+): ald (Clst_2077).
  cis-beta-D-Glucosyl-2-hydroxycinnamate <=> cis-2-Hydroxycinnamate. cis-beta-D-Glucosyl-2-hydroxycinnamate + H2O <=> cis-2-Hydroxycinnamate + D-Glucose (R04998, EC 3.2.1.21). Catalysed by beta-glucosidase: bxlB (Clst_0237), bglZ (Clst_0295), Clst_0308, Clst_1168.
  Malonyl-CoA <=> Dodecanoyl-[acyl-carrier protein]. Malonyl-CoA + Acetyl-CoA <=> Dodecanoyl-[acyl-carrier protein] (R11671). Catalysed by 3-oxoacyl-[acyl-carrier protein] reductase: Clst_0040, Clst_1109; enoyl-[acyl-carrier protein] reductase I: Clst_0895; [acyl-carrier-protein] S-malonyltransferase: Clst_1108.
  Glycerone phosphate <=> sn-Glycerol 1-phosphate. sn-Glycerol 1-phosphate + NAD+ <=> Glycerone phosphate + NADH + H+ (R05679, EC 1.1.1.261). Catalysed by glycerol-1-phosphate dehydrogenase [NAD(P)+]: Clst_1479, Clst_1581, Clst_1584.
  Glycerone phosphate <=> sn-Glycerol 1-phosphate. sn-Glycerol 1-phosphate + NADP+ <=> Glycerone phosphate + NADPH + H+ (R05680, EC 1.1.1.261). Catalysed by glycerol-1-phosphate dehydrogenase [NAD(P)+]: Clst_1479, Clst_1581, Clst_1584.
  Pyruvate <=> Phosphoenolpyruvate. ATP + Pyruvate <=> ADP + Phosphoenolpyruvate (R00200, EC 2.7.1.40). Catalysed by pyruvate kinase: pyk (Clst_2229).
  Pyruvate <=> Acetyl-CoA. Pyruvate + CoA + NAD+ <=> Acetyl-CoA + CO2 + NADH + H+ (R00209, EC 1.2.1.104). Catalysed by dihydrolipoyl dehydrogenase: pdhD; pyruvate dehydrogenase E2 component (dihydrolipoyllysine-residue acetyltransferase): pdhA (Clst_0828).

The pathway described above: Biosynthesis of secondary metabolites - Thermoclostridium stercorarium subsp. stercorarium DSM 8532
KEGG pathway csd01110
Class: Pathway map
